# Toluene degradation - Leptospirillum ferriphilum YSK
KEGG pathway lfp00623
Organism: Leptospirillum ferriphilum YSK (Prokaryotes > Bacteria > Nitrospirota > Leptospirillum)
Derived from the reference map by orthology, which does not show that the pathway is active here.
Class: Metabolism > Xenobiotics biodegradation and metabolism

Reactions
  3-Chloro-2-methyldienelactone => 3-Chloro-2-methylmaleylacetate. 3-Chloro-2-methyldienelactone + H2O <=> 3-Chloro-2-methylmaleylacetate (R09220, EC 3.1.1.45). Catalysed by carboxymethylenebutenolidase: Y981_00585.
  2-Chloro-5-methyl-cis-dienelactone => 2-Chloro-5-methylmaleylacetate. 2-Chloro-5-methyl-cis-dienelactone + H2O <=> 2-Chloro-5-methylmaleylacetate (R09222, EC 3.1.1.45). Catalysed by carboxymethylenebutenolidase: Y981_00585.
